Cardiolipin Biosynthesis CL(22:6(4Z,7Z,10Z,13Z,16Z,19Z)/18:1(9Z)/18:1(9Z)/22:5(7Z,10Z,13Z,16Z,19Z)) (SMP0323165)

Organism: Mus musculus
Category: Metabolite Pathway / Metabolic

Description
Cardiolipin (CL) is an important component of the inner mitochondrial membrane where it constitutes about 20% of the total lipid composition. It is essential for the optimal function of numerous enzymes that are involved in mitochondrial energy metabolism (Wikipedia). Cardiolipin biosynthesis occurs mainly in the mitochondria, but there also exists an alternative synthesis route for CDP-diacylglycerol that takes place in the endoplasmic reticulum. This second route may supplement this pathway. All membrane-localized enzymes are coloured dark green in the image. First, dihydroxyacetone phosphate (or glycerone phosphate) from glycolysis is used by the cytosolic enzyme glycerol-3-phosphate dehydrogenase [NAD(+)] to synthesize sn-glycerol 3-phosphate. Second, the mitochondrial outer membrane enzyme glycerol-3-phosphate acyltransferase esterifies an acyl-group to the sn-1 position of sn-glycerol 3-phosphate to form 1-acyl-sn-glycerol 3-phosphate (lysophosphatidic acid or LPA). Third, the enzyme 1-acyl-sn-glycerol-3-phosphate acyltransferase converts LPA into phosphatidic acid (PA or 1,2-diacyl-sn-glycerol 3-phosphate) by esterifying an acyl-group to the sn-2 position of the glycerol backbone. PA is then transferred to the inner mitochondrial membrane to continue cardiolipin synthesis. Fourth, magnesium-dependent phosphatidate cytidylyltransferase catalyzes the conversion of PA into CDP-diacylglycerol. Fifth, CDP-diacylglycerol--glycerol-3-phosphate 3-phosphatidyltransferase synthesizes phosphatidylglycerophosphate (PGP). Sixth, phosphatidylglycerophosphatase and protein-tyrosine phosphatase dephosphorylates PGP to form phosphatidylglycerol (PG). Last, cardiolipin synthase catalyzes the synthesis of cardiolipin by transferring a phosphatidyl group from a second CDP-diacylglycerol to PG. It requires a divalent metal cation cofactor.

References
PMID 3027100, PMID 3755721, PMID 3015943, PMID 1721057, PMID 16682971, PMID 16141072